A KEGG organism pathway
Organism: Mannheimia haemolytica USDA-ARS-USMARC-185 (Prokaryotes > Bacteria > other Gammaproteobacteria > Mannheimia)
Projected from a reference pathway through KEGG orthologs, so not all of it need apply to this organism.
Only part of this genome's gene assignments is listed here.

Reactions
  Hexadecanoic acid <=> Palmitoyl-CoA. ATP + Hexadecanoic acid + CoA <=> AMP + Palmitoyl-CoA + Diphosphate (R01280, EC 6.2.1.3). Catalysed by long-chain-fatty-acid---CoA ligase: D648_18800, D648_8470.
  Primary alcohol <=> Aldehyde. Primary alcohol + NAD+ <=> Aldehyde + NADH + H+ (R00623, EC 1.1.1.1). Catalysed by acetaldehyde dehydrogenase / alcohol dehydrogenase: D648_17620.

The pathway described above: Fatty acid degradation - Mannheimia haemolytica USDA-ARS-USMARC-185
KEGG pathway mht00071
Class: Metabolism > Lipid metabolism

Modules complete in this genome
  beta-Oxidation, acyl-CoA synthesis (M00086)
